Fructose and mannose metabolism in an organism or community that the file does not name
Subsystem of AspWSBS2006 (maureencarey/paradigm), a genome-scale metabolic model of an organism or community that the file does not name. It holds 3 reactions and 2 genes.
The model file names no subsystems; reactions are grouped by the subsystem or pathway that their identifiers have in BiGG, VMH, KEGG or MetaCyc, so a group may be only a fragment of its pathway.

- D-Mannose 6-phosphate => Beta-D-Fructose 6-phosphate in the cytosol. D-mannose-6-phosphate aldose-ketose-isomerase (EC 5.3.1.8), encoded by A8A55_0577-t41_1-p1.
- GTP + H+ + D-Mannose 1-phosphate => GDP-D-mannose + Diphosphate in the cytosol. Mannose 1 phosphate guanylyltransferase (EC 2.7.7.13), encoded by A8A55_1087-t41_1-p1.
- D-Fructose 1-phosphate => Dihydroxyacetone phosphate + D-Glyceraldehyde in the cytosol. D Fructose 1 phosphate D glyceraldehyde 3 phosphate lyase (EC 4.1.2.13), no gene assigned.

Genes: A8A55_0577-t41_1-p1, A8A55_1087-t41_1-p1